Biosynthesis of amino acids - Pseudomonas protegens Cab57
KEGG pathway ppro01230
Organism: Pseudomonas protegens Cab57 (Prokaryotes > Bacteria > other Gammaproteobacteria > Pseudomonas)
Derived from the reference map by orthology, which does not show that the pathway is active here.
Class: Pathway map

This map presents a modular architecture of the biosynthesis pathways of twenty amino acids, which may be viewed as consisting of the core part and its extensions. The core part is the KEGG module for conversion of three-carbon compounds from glyceraldehyde-3P to pyruvate, together with the pathways around serine and glycine. This KEGG module is the most conserved one in the KEGG MODULE database and is found in almost all the completely sequenced genomes. The extensions are the pathways containing the reaction modules RM001, RM033, RM032, and RM002 for biosynthesis of branched-chain amino acids (left) and basic amino acids (bottom), and the pathways for biosynthesis of histidine and aromatic amino acids (top right). It is interesting to note that the so-called essential amino acids that cannot be synthesized in human and other organisms generally appear in these extensions. Furthermore, the bottom extension of basic amino acids appears to be most divergent containing multiple pathways for lysine biosynthesis and multiple gene sets for arginine biosynthesis.

Valine/isoleucine biosynthesis, pyruvate => valine / 2-oxobutanoate => isoleucine (module M00019, complete in this genome):
Step 1: Pyruvate => (S)-2-Acetolactate. (S)-2-Acetolactate + CO2 <=> 2 Pyruvate (R00226, EC 2.2.1.6). Catalysed by acetolactate synthase I/II/III large subunit: PPC_4820, PPC_5017, PPC_5232; acetolactate synthase I/III small subunit: ilvH (PPC_5231).
Step 2: (S)-2-Acetolactate <=> 3-Hydroxy-3-methyl-2-oxobutanoic acid (R05071, EC 1.1.1.86). Catalysed by ketol-acid reductoisomerase: PPC_5230.
Step 3: 3-Hydroxy-3-methyl-2-oxobutanoic acid => (R)-2,3-Dihydroxy-3-methylbutanoate. (R)-2,3-Dihydroxy-3-methylbutanoate + NADP+ <=> 3-Hydroxy-3-methyl-2-oxobutanoic acid + NADPH + H+ (R04440, EC 1.1.1.86). Catalysed by ketol-acid reductoisomerase: PPC_5230.
- Alternative to steps 2-3: (S)-2-Acetolactate => (R)-2,3-Dihydroxy-3-methylbutanoate. (R)-2,3-Dihydroxy-3-methylbutanoate + NADP+ <=> (S)-2-Acetolactate + NADPH + H+ (R04439, EC 1.1.1.86). Catalysed by ketol-acid reductoisomerase: PPC_5230.
Step 4: (R)-2,3-Dihydroxy-3-methylbutanoate => 3-Methyl-2-oxobutanoic acid. (R)-2,3-Dihydroxy-3-methylbutanoate <=> 3-Methyl-2-oxobutanoic acid + H2O (R04441, EC 4.2.1.9). Catalysed by dihydroxy-acid dehydratase: PPC_5825.
Step 5: 3-Methyl-2-oxobutanoic acid <=> L-Valine. L-Valine + 2-Oxoglutarate <=> 3-Methyl-2-oxobutanoic acid + L-Glutamate (R01214, EC 2.6.1.42). Catalysed by branched-chain amino acid aminotransferase: PPC_2574.
Step 6: New starting compound: 2-Oxobutanoate => (S)-2-Aceto-2-hydroxybutanoate. Pyruvate + 2-Oxobutanoate <=> (S)-2-Aceto-2-hydroxybutanoate + CO2 (R08648, EC 2.2.1.6). Catalysed by acetolactate synthase I/II/III large subunit: PPC_4820, PPC_5017, PPC_5232; acetolactate synthase I/III small subunit: ilvH.
Step 7: (S)-2-Aceto-2-hydroxybutanoate <=> (R)-3-Hydroxy-3-methyl-2-oxopentanoate (R05069, EC 1.1.1.86). Catalysed by ketol-acid reductoisomerase: PPC_5230.
Step 8: (R)-3-Hydroxy-3-methyl-2-oxopentanoate => (R)-2,3-Dihydroxy-3-methylpentanoate. (R)-2,3-Dihydroxy-3-methylpentanoate + NADP+ <=> (R)-3-Hydroxy-3-methyl-2-oxopentanoate + NADPH + H+ (R05068, EC 1.1.1.86). Catalysed by ketol-acid reductoisomerase: PPC_5230.
Step 9: (R)-2,3-Dihydroxy-3-methylpentanoate => (S)-3-Methyl-2-oxopentanoic acid. (R)-2,3-Dihydroxy-3-methylpentanoate <=> (S)-3-Methyl-2-oxopentanoic acid + H2O (R05070, EC 4.2.1.9). Catalysed by dihydroxy-acid dehydratase: PPC_5825.
Step 10: (S)-3-Methyl-2-oxopentanoic acid <=> L-Isoleucine. L-Isoleucine + 2-Oxoglutarate <=> (S)-3-Methyl-2-oxopentanoic acid + L-Glutamate (R02199, EC 2.6.1.42). Catalysed by branched-chain amino acid aminotransferase: PPC_2574.

Lysine biosynthesis, succinyl-DAP pathway, aspartate => lysine (module M00016, complete in this genome):
Step 1: L-Aspartate => 4-Phospho-L-aspartate. ATP + L-Aspartate <=> ADP + 4-Phospho-L-aspartate (R00480, EC 2.7.2.4). Catalysed by aspartate kinase: PPC_4609.
Step 2: 4-Phospho-L-aspartate => L-Aspartate 4-semialdehyde. L-Aspartate 4-semialdehyde + Orthophosphate + NADP+ <=> 4-Phospho-L-aspartate + NADPH + H+ (R02291, EC 1.2.1.11). Catalysed by aspartate-semialdehyde dehydrogenase: PPC_2084.
Step 3: L-Aspartate 4-semialdehyde => (2S,4S)-4-Hydroxy-2,3,4,5-tetrahydrodipicolinate. L-Aspartate 4-semialdehyde + Pyruvate <=> (2S,4S)-4-Hydroxy-2,3,4,5-tetrahydrodipicolinate + H2O (R10147, EC 4.3.3.7). Catalysed by 4-hydroxy-tetrahydrodipicolinate synthase: PPC_1449, PPC_1510, dapA_2 (PPC_3345).
Step 4: (2S,4S)-4-Hydroxy-2,3,4,5-tetrahydrodipicolinate => 2,3,4,5-Tetrahydrodipicolinate. 2,3,4,5-Tetrahydrodipicolinate + NAD+ + H2O <=> (2S,4S)-4-Hydroxy-2,3,4,5-tetrahydrodipicolinate + NADH + H+ (R04198, EC 1.17.1.8). Catalysed by 4-hydroxy-tetrahydrodipicolinate reductase: dapB (PPC_0864). Alternatively: 2,3,4,5-Tetrahydrodipicolinate + NADP+ + H2O <=> (2S,4S)-4-Hydroxy-2,3,4,5-tetrahydrodipicolinate + NADPH + H+ (R04199, EC 1.17.1.8). Catalysed by 4-hydroxy-tetrahydrodipicolinate reductase: dapB.
Step 5: 2,3,4,5-Tetrahydrodipicolinate => N-Succinyl-2-L-amino-6-oxoheptanedioate. Succinyl-CoA + 2,3,4,5-Tetrahydrodipicolinate + H2O <=> CoA + N-Succinyl-2-L-amino-6-oxoheptanedioate (R04365, EC 2.3.1.117). Catalysed by 2,3,4,5-tetrahydropyridine-2,6-dicarboxylate N-succinyltransferase: dapD (PPC_1208).
Step 6: N-Succinyl-2-L-amino-6-oxoheptanedioate => N-Succinyl-LL-2,6-diaminoheptanedioate. N-Succinyl-LL-2,6-diaminoheptanedioate + 2-Oxoglutarate <=> N-Succinyl-2-L-amino-6-oxoheptanedioate + L-Glutamate (R04475, EC 2.6.1.17). Catalysed by acetylornithine/N-succinyldiaminopimelate aminotransferase: argD (PPC_2500), pqqI (PPC_5625); N-succinyldiaminopimelate aminotransferase: PPC_1211.
Step 7: N-Succinyl-LL-2,6-diaminoheptanedioate => LL-2,6-Diaminoheptanedioate. N-Succinyl-LL-2,6-diaminoheptanedioate + H2O <=> Succinate + LL-2,6-Diaminoheptanedioate (R02734, EC 3.5.1.18). Catalysed by succinyl-diaminopimelate desuccinylase: dapE (PPC_1203).
Step 8: LL-2,6-Diaminoheptanedioate <=> meso-2,6-Diaminoheptanedioate (R02735, EC 5.1.1.7). Catalysed by diaminopimelate epimerase: dapF_1 (PPC_2583), PPC_4131, dapF (PPC_5966).
Step 9: meso-2,6-Diaminoheptanedioate => L-Lysine. meso-2,6-Diaminoheptanedioate <=> L-Lysine + CO2 (R00451, EC 4.1.1.20). Catalysed by diaminopimelate decarboxylase: lysA_1 (PPC_2361), PPC_5965.

Methionine biosynthesis, aspartate => homoserine => methionine (module M00017, complete in this genome):
Step 1: L-Aspartate => 4-Phospho-L-aspartate. Reaction R00480 (PPC_4609), as in step 1 of module M00016.
Step 2: 4-Phospho-L-aspartate => L-Aspartate 4-semialdehyde. Reaction R02291 (PPC_2084), as in step 2 of module M00016.
Step 3: L-Aspartate 4-semialdehyde => L-Homoserine. L-Homoserine + NAD+ <=> L-Aspartate 4-semialdehyde + NADH + H+ (R01773, EC 1.1.1.3). Catalysed by homoserine dehydrogenase: thrA (PPC_1140), PPC_3909. Alternatively: L-Homoserine + NADP+ <=> L-Aspartate 4-semialdehyde + NADPH + H+ (R01775, EC 1.1.1.3). Catalysed by homoserine dehydrogenase: thrA, PPC_3909.
Step 4: L-Homoserine => O-Succinyl-L-homoserine. Succinyl-CoA + L-Homoserine <=> CoA + O-Succinyl-L-homoserine (R01777, EC 2.3.1.46). Catalysed by homoserine O-acetyltransferase/O-succinyltransferase: PPC_3365, metX (PPC_5789).
Step 5: O-Succinyl-L-homoserine => L-Cystathionine. O-Succinyl-L-homoserine + L-Cysteine <=> L-Cystathionine + Succinate (R03260, EC 2.5.1.48). Catalysed by cystathionine gamma-synthase: mdeA (PPC_3914).
Step 6: From the product of step 3: L-Homoserine => O-Phospho-L-homoserine. ATP + L-Homoserine <=> ADP + O-Phospho-L-homoserine (R01771, EC 2.7.1.39). Catalysed by phosphoserine / homoserine phosphotransferase: thrH (PPC_1899); homoserine kinase type II: PPC_0084.
Step 7: O-Phospho-L-homoserine => L-Cystathionine. Reaction R13363. No gene is listed for this step.
Step 8: L-Cystathionine => L-Homocysteine. L-Cystathionine + H2O <=> L-Homocysteine + Ammonia + Pyruvate (R01286, EC 4.4.1.13). Catalysed by cysteine-S-conjugate beta-lyase: PPC_3613.
Step 9: L-Homocysteine => L-Methionine. 5-Methyltetrahydrofolate + L-Homocysteine <=> Tetrahydrofolate + L-Methionine (R00946, EC 2.1.1.13). Catalysed by 5-methyltetrahydrofolate--homocysteine methyltransferase: metH (PPC_3803). Alternatively: 5-Methyltetrahydropteroyltri-L-glutamate + L-Homocysteine <=> Tetrahydropteroyltri-L-glutamate + L-Methionine (R04405, EC 2.1.1.14). Catalysed by 5-methyltetrahydropteroyltriglutamate--homocysteine methyltransferase: metE (PPC_2439), PPC_3665.

Histidine biosynthesis, PRPP => histidine (module M00026, complete in this genome):
Step 1: 5-Phospho-alpha-D-ribose 1-diphosphate => 1-(5-Phospho-D-ribosyl)-ATP. 1-(5-Phospho-D-ribosyl)-ATP + Diphosphate <=> ATP + 5-Phospho-alpha-D-ribose 1-diphosphate (R01071, EC 2.4.2.17). Catalysed by ATP phosphoribosyltransferase: hisG (PPC_0963); ATP phosphoribosyltransferase regulatory subunit: hisZ (PPC_0586).
Step 2: 1-(5-Phospho-D-ribosyl)-ATP => Phosphoribosyl-AMP. 1-(5-Phospho-D-ribosyl)-ATP + H2O <=> Phosphoribosyl-AMP + Diphosphate (R04035, EC 3.6.1.31). Catalysed by phosphoribosyl-ATP pyrophosphohydrolase: hisE (PPC_0437).
Step 3: Phosphoribosyl-AMP => 5-(5-Phospho-D-ribosylaminoformimino)-1-(5-phosphoribosyl)-imidazole-4-carboxamide. Phosphoribosyl-AMP + H2O <=> 5-(5-Phospho-D-ribosylaminoformimino)-1-(5-phosphoribosyl)-imidazole-4-carboxamide (R04037, EC 3.5.4.19). Catalysed by phosphoribosyl-AMP cyclohydrolase: hisI (PPC_0438), PPC_6135.
Step 4: 5-(5-Phospho-D-ribosylaminoformimino)-1-(5-phosphoribosyl)-imidazole-4-carboxamide <=> N-(5'-Phospho-D-1'-ribulosylformimino)-5-amino-1-(5''-phospho-D-ribosyl)-4-imidazolecarboxamide (R04640, EC 5.3.1.16). Catalysed by phosphoribosylformimino-5-aminoimidazole carboxamide ribotide isomerase: hisA (PPC_0376).
Step 5: N-(5'-Phospho-D-1'-ribulosylformimino)-5-amino-1-(5''-phospho-D-ribosyl)-4-imidazolecarboxamide => D-erythro-1-(Imidazol-4-yl)glycerol 3-phosphate. N-(5'-Phospho-D-1'-ribulosylformimino)-5-amino-1-(5''-phospho-D-ribosyl)-4-imidazolecarboxamide + L-Glutamine <=> D-erythro-1-(Imidazol-4-yl)glycerol 3-phosphate + 1-(5'-Phosphoribosyl)-5-amino-4-imidazolecarboxamide + L-Glutamate (R04558, EC 4.3.2.10). Catalysed by imidazole glycerol-phosphate synthase subunit HisF: PPC_0377; imidazole glycerol-phosphate synthase subunit HisH: hisH (PPC_0374).
Step 6: D-erythro-1-(Imidazol-4-yl)glycerol 3-phosphate => 3-(Imidazol-4-yl)-2-oxopropyl phosphate. D-erythro-1-(Imidazol-4-yl)glycerol 3-phosphate <=> 3-(Imidazol-4-yl)-2-oxopropyl phosphate + H2O (R03457, EC 4.2.1.19). Catalysed by imidazoleglycerol-phosphate dehydratase: hisB (PPC_0373).
Step 7: 3-(Imidazol-4-yl)-2-oxopropyl phosphate => L-Histidinol phosphate. L-Histidinol phosphate + 2-Oxoglutarate <=> 3-(Imidazol-4-yl)-2-oxopropyl phosphate + L-Glutamate (R03243, EC 2.6.1.9). Catalysed by histidinol-phosphate aminotransferase: PPC_0965, hisC_2 (PPC_4421).
Step 8: L-Histidinol phosphate => L-Histidinol. Reaction R03013. No gene is listed for this step.
Step 9: L-Histidinol => L-Histidinal. L-Histidinol + NAD+ <=> L-Histidinal + NADH + H+ (R03012, EC 1.1.1.23). Catalysed by histidinol dehydrogenase: hisD (PPC_0964).
Step 10: L-Histidinal => L-Histidine. L-Histidinal + H2O + NAD+ <=> L-Histidine + NADH + H+ (R01163, EC 1.1.1.23). Catalysed by histidinol dehydrogenase: hisD.

Shikimate pathway, phosphoenolpyruvate + erythrose-4P => chorismate (module M00022, complete in this genome):
Step 1: Phosphoenolpyruvate + D-Erythrose 4-phosphate => 2-Dehydro-3-deoxy-D-arabino-heptonate 7-phosphate. Reaction R01826. No gene is listed for this step.
Step 2: 2-Dehydro-3-deoxy-D-arabino-heptonate 7-phosphate => 3-Dehydroquinate. 2-Dehydro-3-deoxy-D-arabino-heptonate 7-phosphate <=> 3-Dehydroquinate + Orthophosphate (R03083, EC 4.2.3.4). Catalysed by 3-dehydroquinate synthase: aroB (PPC_0465), PPC_5493.
Step 3: 3-Dehydroquinate => 3-Dehydroshikimate. 3-Dehydroquinate <=> 3-Dehydroshikimate + H2O (R03084, EC 4.2.1.10). Catalysed by 3-dehydroquinate dehydratase II: PPC_0687, PPC_5353.
Step 4: 3-Dehydroshikimate => Shikimate. Shikimate + NADP+ <=> 3-Dehydroshikimate + NADPH + H+ (R02413, EC 1.1.1.25). Catalysed by shikimate dehydrogenase: aroE (PPC_0030), PPC_4100.
Step 5: Shikimate => Shikimate 3-phosphate. ATP + Shikimate <=> ADP + Shikimate 3-phosphate (R02412, EC 2.7.1.71). Catalysed by shikimate kinase: aroK (PPC_0464).
Step 6: Shikimate 3-phosphate => 5-O-(1-Carboxyvinyl)-3-phosphoshikimate. Phosphoenolpyruvate + Shikimate 3-phosphate <=> Orthophosphate + 5-O-(1-Carboxyvinyl)-3-phosphoshikimate (R03460, EC 2.5.1.19). Catalysed by 3-phosphoshikimate 1-carboxyvinyltransferase: PPC_4756; cyclohexadieny/prephenate dehydrogenase / 3-phosphoshikimate 1-carboxyvinyltransferase: aroA (PPC_4420).
Step 7: 5-O-(1-Carboxyvinyl)-3-phosphoshikimate => Chorismate. 5-O-(1-Carboxyvinyl)-3-phosphoshikimate <=> Chorismate + Orthophosphate (R01714, EC 4.2.3.5). Catalysed by chorismate synthase: aroC (PPC_4458).

Tryptophan biosynthesis, chorismate => tryptophan (module M00023, complete in this genome):
Step 1: Chorismate => Anthranilate. Chorismate + Ammonia <=> Anthranilate + Pyruvate + H2O (R00985, EC 4.1.3.27). Catalysed by anthranilate synthase component I: PPC_5575; anthranilate synthase component II: PPC_5569. Alternatively: Chorismate + L-Glutamine <=> Anthranilate + Pyruvate + L-Glutamate (R00986, EC 4.1.3.27). Catalysed by anthranilate synthase component I: PPC_5575; anthranilate synthase component II: PPC_5569.
Step 2: Anthranilate => N-(5-Phospho-D-ribosyl)anthranilate. N-(5-Phospho-D-ribosyl)anthranilate + Diphosphate <=> Anthranilate + 5-Phospho-alpha-D-ribose 1-diphosphate (R01073, EC 2.4.2.18). Catalysed by anthranilate phosphoribosyltransferase: trpD (PPC_5568).
Step 3: N-(5-Phospho-D-ribosyl)anthranilate <=> 1-(2-Carboxyphenylamino)-1-deoxy-D-ribulose 5-phosphate (R03509, EC 5.3.1.24). Catalysed by phosphoribosylanthranilate isomerase: PPC_2089.
Step 4: 1-(2-Carboxyphenylamino)-1-deoxy-D-ribulose 5-phosphate => Indoleglycerol phosphate. 1-(2-Carboxyphenylamino)-1-deoxy-D-ribulose 5-phosphate <=> Indoleglycerol phosphate + CO2 + H2O (R03508, EC 4.1.1.48). Catalysed by indole-3-glycerol phosphate synthase: trpC (PPC_5567).
Step 5: Indoleglycerol phosphate => L-Tryptophan. L-Serine + Indoleglycerol phosphate <=> L-Tryptophan + D-Glyceraldehyde 3-phosphate + H2O (R02722, EC 4.2.1.20). Catalysed by tryptophan synthase alpha chain: trpA (PPC_0040); tryptophan synthase beta chain: PPC_0041.

Ornithine biosynthesis, glutamate => ornithine (module M00028, complete in this genome):
Step 1: L-Glutamate => N-Acetyl-L-glutamate. Acetyl-CoA + L-Glutamate <=> CoA + N-Acetyl-L-glutamate (R00259, EC 2.3.1.1). Catalysed by glutamate N-acetyltransferase / amino-acid N-acetyltransferase: argJ (PPC_4788); amino-acid N-acetyltransferase: PPC_5888.
Step 2: N-Acetyl-L-glutamate => N-Acetyl-L-glutamate 5-phosphate. ATP + N-Acetyl-L-glutamate <=> ADP + N-Acetyl-L-glutamate 5-phosphate (R02649, EC 2.7.2.8). Catalysed by acetylglutamate kinase: PPC_6008.
Step 3: N-Acetyl-L-glutamate 5-phosphate => N-Acetyl-L-glutamate 5-semialdehyde. N-Acetyl-L-glutamate 5-semialdehyde + Orthophosphate + NADP+ <=> N-Acetyl-L-glutamate 5-phosphate + NADPH + H+ (R03443, EC 1.2.1.38). Catalysed by N-acetyl-gamma-glutamyl-phosphate reductase: argC (PPC_5557).
Step 4: N-Acetyl-L-glutamate 5-semialdehyde => N-Acetylornithine. N-Acetylornithine + 2-Oxoglutarate <=> N-Acetyl-L-glutamate 5-semialdehyde + L-Glutamate (R02283, EC 2.6.1.11). Catalysed by acetylornithine/N-succinyldiaminopimelate aminotransferase: argD, pqqI.
Step 5: N-Acetylornithine => L-Ornithine. N-Acetylornithine + H2O <=> Acetate + L-Ornithine (R00669, EC 3.5.1.16). Catalysed by acetylornithine deacetylase: argE (PPC_3678), PPC_5889. Alternatively: N-Acetylornithine + L-Glutamate <=> L-Ornithine + N-Acetyl-L-glutamate (R02282, EC 2.3.1.35). Catalysed by glutamate N-acetyltransferase / amino-acid N-acetyltransferase: argJ.

Glycolysis, core module involving three-carbon compounds (module M00002, complete in this genome):
Step 1: Glycerone phosphate <=> D-Glyceraldehyde 3-phosphate. D-Glyceraldehyde 3-phosphate <=> Glycerone phosphate (R01015, EC 5.3.1.1). Catalysed by triosephosphate isomerase (TIM): tpiA (PPC_0874).
Step 2: D-Glyceraldehyde 3-phosphate <=> 3-Phospho-D-glyceroyl phosphate. D-Glyceraldehyde 3-phosphate + Orthophosphate + NAD+ <=> 3-Phospho-D-glyceroyl phosphate + NADH + H+ (R01061, EC 1.2.1.12). Catalysed by glyceraldehyde 3-phosphate dehydrogenase (phosphorylating): PPC_2027, PPC_4725.
Step 3: 3-Phospho-D-glyceroyl phosphate <=> 3-Phospho-D-glycerate. ATP + 3-Phospho-D-glycerate <=> ADP + 3-Phospho-D-glyceroyl phosphate (R01512, EC 2.7.2.3). Catalysed by phosphoglycerate kinase: pgk (PPC_5730).
Step 4: 3-Phospho-D-glycerate <=> 2-Phospho-D-glycerate. 2-Phospho-D-glycerate <=> 3-Phospho-D-glycerate (R01518, EC 5.4.2.12). Catalysed by 2,3-bisphosphoglycerate-independent phosphoglycerate mutase: PPC_0383.
Step 5: 2-Phospho-D-glycerate <=> Phosphoenolpyruvate. 2-Phospho-D-glycerate <=> Phosphoenolpyruvate + H2O (R00658, EC 4.2.1.11). Catalysed by enolase 1/2/3: eno (PPC_1235).
Step 6: Phosphoenolpyruvate => Pyruvate. ATP + Pyruvate <=> ADP + Phosphoenolpyruvate (R00200, EC 2.7.1.40). Catalysed by pyruvate kinase: PPC_1751, PPC_4805.

Serine biosynthesis, glycerate-3P => serine (module M00020, complete in this genome):
Step 1: 3-Phospho-D-glycerate <=> 3-Phosphonooxypyruvate. 3-Phospho-D-glycerate + NAD+ <=> 3-Phosphonooxypyruvate + NADH + H+ (R01513, EC 1.1.1.95). Catalysed by D-3-phosphoglycerate dehydrogenase / 2-oxoglutarate reductase: serA (PPC_5860).
Step 2: 3-Phosphonooxypyruvate <=> O-Phospho-L-serine. O-Phospho-L-serine + 2-Oxoglutarate <=> 3-Phosphonooxypyruvate + L-Glutamate (R04173, EC 2.6.1.52). Catalysed by phosphoserine aminotransferase: serC (PPC_4423).
Step 3: O-Phospho-L-serine => L-Serine. O-Phospho-L-serine + H2O <=> L-Serine + Orthophosphate (R00582, EC 3.1.3.3). Catalysed by phosphoserine phosphatase: PPC_0566; phosphoserine / homoserine phosphotransferase: thrH.

Phenylalanine biosynthesis, chorismate => phenylpyruvate => phenylalanine (module M00024, complete in this genome):
Step 1: Chorismate <=> Prephenate (R01715, EC 5.4.99.5). Catalysed by chorismate mutase: PPC_0398; chorismate mutase / prephenate dehydratase: PPC_4422.
Step 2: Prephenate => Phenylpyruvate. Prephenate <=> Phenylpyruvate + H2O + CO2 (R01373, EC 4.2.1.51, 4.2.1.91). Catalysed by cyclohexadienyl dehydratase: pheC (PPC_1546); chorismate mutase / prephenate dehydratase: PPC_4422.
Step 3: Phenylpyruvate => L-Phenylalanine. L-Phenylalanine + 2-Oxoglutarate <=> Phenylpyruvate + L-Glutamate (R00694, EC 2.6.1.1, 2.6.1.57, 2.6.1.9). Catalysed by aspartate aminotransferase: PPC_2156; aspartate aminotransferase: PPC_1662; histidinol-phosphate aminotransferase: PPC_0965, hisC_2; aromatic-amino-acid transaminase: PPC_2068.

Tyrosine biosynthesis, chorismate => arogenate => tyrosine (module M00040, complete in this genome):
Step 1: Chorismate => Prephenate. Reaction R01715 (PPC_0398, PPC_4422), as in step 1 of module M00024.
Step 2: Prephenate => L-Arogenate. Oxaloacetate + L-Arogenate <=> L-Aspartate + Prephenate (R01731, EC 2.6.1.57). Catalysed by aromatic-amino-acid transaminase: PPC_2068.
Step 3: L-Arogenate => L-Tyrosine. L-Arogenate + NAD+ <=> L-Tyrosine + CO2 + NADH + H+ (R00732, EC 1.3.1.43). Catalysed by cyclohexadieny/prephenate dehydrogenase / 3-phosphoshikimate 1-carboxyvinyltransferase: aroA.

Citrate cycle, first carbon oxidation, oxaloacetate => 2-oxoglutarate (module M00010, complete in this genome):
Step 1: Oxaloacetate + Acetyl-CoA => Citrate. Citrate + CoA <=> Acetyl-CoA + H2O + Oxaloacetate (R00351, EC 2.3.3.1, 2.3.3.5). Catalysed by citrate synthase: gltA (PPC_1767); 2-methylcitrate synthase: PPC_1906.
Step 2: Citrate => Isocitrate. Citrate <=> cis-Aconitate + H2O (R01325, EC 4.2.1.3). Catalysed by aconitate hydratase 2 / 2-methylisocitrate dehydratase: PPC_2682; aconitate hydratase A / 2-methylisocitrate dehydratase: acnA (PPC_2000). Then: Isocitrate <=> cis-Aconitate + H2O (R01900, EC 4.2.1.3). Catalysed by aconitate hydratase 2 / 2-methylisocitrate dehydratase: PPC_2682; aconitate hydratase A / 2-methylisocitrate dehydratase: acnA. Alternatively: Citrate <=> Isocitrate (R01324, EC 4.2.1.3). Catalysed by aconitate hydratase 2 / 2-methylisocitrate dehydratase: PPC_2682; aconitate hydratase A / 2-methylisocitrate dehydratase: acnA.
Step 3: Isocitrate => 2-Oxoglutarate. Isocitrate + NADP+ <=> Oxalosuccinate + NADPH + H+ (R01899, EC 1.1.1.42). Catalysed by isocitrate dehydrogenase: icd_1 (PPC_3985), icd (PPC_3987). Then: Oxalosuccinate <=> 2-Oxoglutarate + CO2 (R00268, EC 1.1.1.42). Catalysed by isocitrate dehydrogenase: icd_1, icd. Alternatively: Isocitrate + NADP+ <=> 2-Oxoglutarate + CO2 + NADPH + H+ (R00267, EC 1.1.1.42). Catalysed by isocitrate dehydrogenase: icd_1, icd.

Pentose phosphate pathway, non-oxidative phase, fructose-6P => ribose-5P (module M00007, complete in this genome):
Step 1: D-Fructose 6-phosphate + D-Glyceraldehyde 3-phosphate <=> D-Erythrose 4-phosphate + D-Xylulose 5-phosphate. Reaction R01067. No gene is listed for this step.
Step 2: D-Erythrose 4-phosphate + D-Fructose 6-phosphate <=> Sedoheptulose 7-phosphate + D-Glyceraldehyde 3-phosphate. Sedoheptulose 7-phosphate + D-Glyceraldehyde 3-phosphate <=> D-Erythrose 4-phosphate + D-Fructose 6-phosphate (R08575, EC 2.2.1.2). Catalysed by transaldolase: talB (PPC_2046).
Step 3: Sedoheptulose 7-phosphate + D-Glyceraldehyde 3-phosphate <=> D-Ribose 5-phosphate + D-Xylulose 5-phosphate. Reaction R01641. No gene is listed for this step.
Step 4: D-Xylulose 5-phosphate <=> D-Ribulose 5-phosphate. D-Ribulose 5-phosphate <=> D-Xylulose 5-phosphate (R01529, EC 5.1.3.1). Catalysed by ribulose-phosphate 3-epimerase: PPC_5577.
Step 5: D-Ribulose 5-phosphate <=> D-Ribose 5-phosphate. D-Ribose 5-phosphate <=> D-Ribulose 5-phosphate (R01056, EC 5.3.1.6). Catalysed by ribose 5-phosphate isomerase A: PPC_5855.

Proline biosynthesis, glutamate => proline (module M00015, complete in this genome):
Step 1: L-Glutamate => L-Glutamyl 5-phosphate. ATP + L-Glutamate <=> ADP + L-Glutamyl 5-phosphate (R00239, EC 2.7.2.11). Catalysed by glutamate 5-kinase: PPC_5300.
Step 2: L-Glutamyl 5-phosphate => L-Glutamate 5-semialdehyde. L-Glutamate 5-semialdehyde + Orthophosphate + NADP+ <=> L-Glutamyl 5-phosphate + NADPH + H+ (R03313, EC 1.2.1.41). Catalysed by glutamate-5-semialdehyde dehydrogenase: proA (PPC_5425).
Step 3: L-Glutamate 5-semialdehyde => (S)-1-Pyrroline-5-carboxylate. L-Glutamate 5-semialdehyde <=> (S)-1-Pyrroline-5-carboxylate + H2O (R03314). Non-enzymatic.
Step 4: (S)-1-Pyrroline-5-carboxylate => L-Proline. L-Proline + NADP+ <=> (S)-1-Pyrroline-5-carboxylate + NADPH + H+ (R01251, EC 1.5.1.2). Catalysed by pyrroline-5-carboxylate reductase: PPC_5786.

Arginine biosynthesis, ornithine => arginine (module M00844, complete in this genome):
Step 1: Carbamoyl phosphate + L-Ornithine => L-Citrulline. Carbamoyl phosphate + L-Ornithine <=> Orthophosphate + L-Citrulline (R01398, EC 2.1.3.3). Catalysed by ornithine carbamoyltransferase: arcB-1 (PPC_4738), PPC_4872.
Step 2: L-Citrulline + L-Aspartate => N-(L-Arginino)succinate. ATP + L-Citrulline + L-Aspartate <=> AMP + Diphosphate + N-(L-Arginino)succinate (R01954, EC 6.3.4.5). Catalysed by argininosuccinate synthase: PPC_4862.
Step 3: N-(L-Arginino)succinate => L-Arginine + Fumarate. N-(L-Arginino)succinate <=> Fumarate + L-Arginine (R01086, EC 4.3.2.1). Catalysed by argininosuccinate lyase: PPC_5957.

Cysteine biosynthesis, serine => cysteine (module M00021, complete in this genome):
Step 1: L-Serine => O-Acetyl-L-serine. L-Serine + Acetyl-CoA <=> O-Acetyl-L-serine + CoA (R00586, EC 2.3.1.30). Catalysed by serine O-acetyltransferase: PPC_0260, PPC_4977.
Step 2: O-Acetyl-L-serine + Hydrogen sulfide => L-Cysteine. O-Acetyl-L-serine + Hydrogen sulfide <=> L-Cysteine + Acetate (R00897, EC 2.5.1.47). Catalysed by cysteine synthase: PPC_1341, PPC_1572.

Tyrosine biosynthesis, chorismate => HPP => tyrosine (module M00025, partly present):
Step 1: Chorismate => Prephenate. Reaction R01715 (PPC_0398, PPC_4422), as in step 1 of module M00024.
Step 2: Prephenate => 3-(4-Hydroxyphenyl)pyruvate. Prephenate + NAD+ <=> 3-(4-Hydroxyphenyl)pyruvate + CO2 + NADH + H+ (R01728, EC 1.3.1.12). Catalysed by cyclohexadieny/prephenate dehydrogenase / 3-phosphoshikimate 1-carboxyvinyltransferase: aroA.
Step 3: 3-(4-Hydroxyphenyl)pyruvate => L-Tyrosine. L-Tyrosine + 2-Oxoglutarate <=> 3-(4-Hydroxyphenyl)pyruvate + L-Glutamate (R00734, EC 2.6.1.1, 2.6.1.57, 2.6.1.9). Catalysed by aspartate aminotransferase: PPC_2156; aspartate aminotransferase: PPC_1662; histidinol-phosphate aminotransferase: PPC_0965, hisC_2; aromatic-amino-acid transaminase: PPC_2068.

Isoleucine biosynthesis, pyruvate => 2-oxobutanoate (module M00535, partly present):
Step 1: Pyruvate => (R)-2-Methylmalate. Reaction R07399. No gene is listed for this step.
Step 2: (R)-2-Methylmalate => 2-Methylmaleate. (R)-2-Methylmalate <=> 2-Methylmaleate + H2O (R03896, EC 4.2.1.35). Catalysed by 3-isopropylmalate/(R)-2-methylmalate dehydratase large subunit: leuC (PPC_2080); 3-isopropylmalate/(R)-2-methylmalate dehydratase small subunit: leuD (PPC_2081).
Step 3: 2-Methylmaleate => D-erythro-3-Methylmalate. 2-Methylmaleate + H2O <=> D-erythro-3-Methylmalate (R03898, EC 4.2.1.35). Catalysed by 3-isopropylmalate/(R)-2-methylmalate dehydratase large subunit: leuC; 3-isopropylmalate/(R)-2-methylmalate dehydratase small subunit: leuD.
Step 4: D-erythro-3-Methylmalate => 2-Oxobutanoate. 2-Oxobutanoate + CO2 + NADH + H+ <=> D-erythro-3-Methylmalate + NAD+ (R00994, EC 1.1.1.85). Catalysed by 3-isopropylmalate dehydrogenase: PPC_2083.

Further reactions:
- N-Acetyl-L-citrulline => L-Citrulline. N-Acetyl-L-citrulline + H2O <=> Acetate + L-Citrulline (R09107, EC 3.5.1.16). Catalysed by acetylornithine deacetylase: argE, PPC_5889.
- L-Threonine => 2-Oxobutanoate. L-Threonine <=> 2-Oxobutanoate + Ammonia (R00996, EC 4.3.1.19). Catalysed by threonine dehydratase: ilvA_2 (PPC_3126), PPC_3540, PPC_5854.
- L-Methionine => S-Adenosyl-L-methionine. Orthophosphate + Diphosphate + S-Adenosyl-L-methionine <=> ATP + L-Methionine + H2O (R00177, EC 2.5.1.6). Catalysed by S-adenosylmethionine synthetase: PPC_5734.
- O-Phospho-L-homoserine => L-Threonine. O-Phospho-L-homoserine + H2O <=> L-Threonine + Orthophosphate (R01466, EC 4.2.3.1). Catalysed by threonine synthase: thrC (PPC_1141), PPC_3911.
- D-Fructose 1,6-bisphosphate <=> D-Glyceraldehyde 3-phosphate. D-Fructose 1,6-bisphosphate <=> Glycerone phosphate + D-Glyceraldehyde 3-phosphate (R01068, EC 4.1.2.13). Catalysed by fructose-bisphosphate aldolase, class II: PPC_5727.
- L-Arogenate => L-Phenylalanine. L-Arogenate <=> L-Phenylalanine + H2O + CO2 (R00691, EC 4.2.1.51, 4.2.1.91). Catalysed by cyclohexadienyl dehydratase: pheC; chorismate mutase / prephenate dehydratase: PPC_4422.
- D-Ribose 5-phosphate => 5-Phospho-alpha-D-ribose 1-diphosphate. ATP + D-Ribose 5-phosphate <=> AMP + 5-Phospho-alpha-D-ribose 1-diphosphate (R01049, EC 2.7.6.1). Catalysed by ribose-phosphate pyrophosphokinase: PPC_5147.
- L-Aspartate 4-semialdehyde => L-2,4-Diaminobutanoate. L-Glutamate + L-Aspartate 4-semialdehyde <=> 2-Oxoglutarate + L-2,4-Diaminobutanoate (R06977, EC 2.6.1.76). Catalysed by diaminobutyrate-2-oxoglutarate transaminase: pvdH (PPC_4276), ectB (PPC_4989).
- Pyruvate => Oxaloacetate. ATP + Pyruvate + HCO3- <=> ADP + Orthophosphate + Oxaloacetate (R00344, EC 6.4.1.1). Catalysed by pyruvate carboxylase subunit A: PPC_6111; pyruvate carboxylase subunit B: PPC_6110.
- 3-Methyl-2-oxobutanoic acid => alpha-Isopropylmalate. alpha-Isopropylmalate + CoA <=> Acetyl-CoA + 3-Methyl-2-oxobutanoic acid + H2O (R01213, EC 2.3.3.13). Catalysed by 2-isopropylmalate synthase: PPC_4956.
- alpha-Isopropylmalate => (2R,3S)-3-Isopropylmalate. (2R,3S)-3-Isopropylmalate <=> alpha-Isopropylmalate (R10170, EC 4.2.1.33). Catalysed by 3-isopropylmalate/(R)-2-methylmalate dehydratase large subunit: leuC; 3-isopropylmalate/(R)-2-methylmalate dehydratase small subunit: leuD.
- (2R,3S)-3-Isopropylmalate => 4-Methyl-2-oxopentanoate. (2R,3S)-3-Isopropylmalate + NAD+ <=> 4-Methyl-2-oxopentanoate + CO2 + NADH + H+ (R10052, EC 1.1.1.85). Catalysed by 3-isopropylmalate dehydrogenase: PPC_2083.
- L-Aspartate <=> Oxaloacetate. L-Aspartate + 2-Oxoglutarate <=> Oxaloacetate + L-Glutamate (R00355, EC 2.6.1.1). Catalysed by aspartate aminotransferase: PPC_2156; aspartate aminotransferase: PPC_1662.
- L-Aspartate => L-Asparagine. ATP + L-Aspartate + L-Glutamine + H2O <=> AMP + Diphosphate + L-Asparagine + L-Glutamate (R00578, EC 6.3.5.4). Catalysed by asparagine synthase (glutamine-hydrolysing): asnB (PPC_4443).
- L-Glutamate => L-Glutamine. ATP + L-Glutamate + Ammonia <=> ADP + Orthophosphate + L-Glutamine (R00253, EC 6.3.1.2). Catalysed by glutamine synthetase: glnA_2 (PPC_0399), glnA_1 (PPC_2285), PPC_2385, PPC_2515, PPC_2983, PPC_4597, PPC_5875, PPC_5877.
- L-Glutamine => L-Glutamate. 2 L-Glutamate + NADP+ <=> L-Glutamine + 2-Oxoglutarate + NADPH + H+ (R00114, EC 1.4.1.13). Catalysed by glutamate synthase (NADPH) large chain: gltB (PPC_0467); glutamate synthase (NADPH) small chain: gltD (PPC_0468).
- L-Threonine <=> Glycine. L-Threonine <=> Glycine + Acetaldehyde (R00751, EC 4.1.2.48). Catalysed by threonine aldolase: PPC_4611, ltaE (PPC_5678).
- Glycine <=> L-Serine. 5,10-Methylenetetrahydrofolate + Glycine + H2O <=> Tetrahydrofolate + L-Serine (R00945, EC 2.1.2.1). Catalysed by glycine hydroxymethyltransferase: glyA_1 (PPC_5027), glyA (PPC_5321), glyA1 (PPC_5676).
- L-Serine => Pyruvate. L-Serine <=> Pyruvate + Ammonia (R00220, EC 4.3.1.17, 4.3.1.19). Catalysed by L-serine dehydratase: PPC_1016, tdcG (PPC_4744), PPC_5707; threonine dehydratase: ilvA_2, PPC_3540, PPC_5854.
- L-Ornithine => L-Proline. L-Ornithine <=> L-Proline + Ammonia (R00671, EC 4.3.1.12). Catalysed by ornithine cyclodeaminase: PPC_3781.
- 2-Oxoglutarate <=> L-Glutamate. L-Alanine + 2-Oxoglutarate <=> Pyruvate + L-Glutamate (R00258, EC 2.6.1.2). Catalysed by alanine-synthesizing transaminase: PPC_4346.
- (S)-1-Pyrroline-5-carboxylate => L-Proline. L-Proline + NAD+ <=> (S)-1-Pyrroline-5-carboxylate + NADH + H+ (R01248, EC 1.5.1.2). Catalysed by pyrroline-5-carboxylate reductase: PPC_5786.
- O-Phospho-L-serine => L-Cysteine. O-Phospho-L-serine + Hydrogen sulfide <=> L-Cysteine + Orthophosphate (R07274, EC 2.5.1.47). Catalysed by cysteine synthase: PPC_1341, PPC_1572.
- L-Phenylalanine => L-Tyrosine. Tetrahydrobiopterin + L-Phenylalanine + Oxygen <=> Dihydrobiopterin + L-Tyrosine + H2O (R01795, EC 1.14.16.1). Catalysed by phenylalanine-4-hydroxylase: phhA (PPC_1664).
- O-Acetyl-L-serine => S-Sulfo-L-cysteine. O-Acetyl-L-serine + Thiosulfate <=> S-Sulfo-L-cysteine + Acetate (R03132, EC 2.5.1.144). Catalysed by S-sulfo-L-cysteine synthase (O-acetyl-L-serine-dependent): cysM (PPC_4557).
- L-Histidinol => L-Histidine. L-Histidinol + 2 NAD+ + H2O <=> L-Histidine + 2 NADH + 2 H+ (R01158, EC 1.1.1.23). Catalysed by histidinol dehydrogenase: hisD.
- L-Leucine <=> 4-Methyl-2-oxopentanoate. L-Leucine + 2-Oxoglutarate <=> 4-Methyl-2-oxopentanoate + L-Glutamate (R01090, EC 2.6.1.42). Catalysed by branched-chain amino acid aminotransferase: PPC_2574.

Modules complete in this genome:
- Valine/isoleucine biosynthesis, pyruvate => valine / 2-oxobutanoate => isoleucine (M00019)
- Serine biosynthesis, glycerate-3P => serine (M00020)
- Cysteine biosynthesis, serine => cysteine (M00021)
- Shikimate pathway, phosphoenolpyruvate + erythrose-4P => chorismate (M00022)
- Tryptophan biosynthesis, chorismate => tryptophan (M00023)
- Phenylalanine biosynthesis, chorismate => phenylpyruvate => phenylalanine (M00024)
- Histidine biosynthesis, PRPP => histidine (M00026)
- Ornithine biosynthesis, glutamate => ornithine (M00028)
- Tyrosine biosynthesis, chorismate => arogenate => tyrosine (M00040)
- Citrate cycle, first carbon oxidation, oxaloacetate => 2-oxoglutarate (M00010)
- Glycolysis, core module involving three-carbon compounds (M00002)
- PRPP biosynthesis, ribose-5P => PRPP (M00005)
- Pentose phosphate pathway, non-oxidative phase, fructose-6P => ribose-5P (M00007)
- Proline biosynthesis, glutamate => proline (M00015)
- Lysine biosynthesis, succinyl-DAP pathway, aspartate => lysine (M00016)
- Methionine biosynthesis, aspartate => homoserine => methionine (M00017)
- Threonine biosynthesis, aspartate => homoserine => threonine (M00018)
- Isoleucine biosynthesis, threonine => 2-oxobutanoate => isoleucine (M00570)
- Leucine biosynthesis, 2-oxoisovalerate => 2-oxoisocaproate (M00432)
- Arginine biosynthesis, ornithine => arginine (M00844)
